Glycolysis/gluconeogenesis in Enterococcus faecium HF50106
Subsystem of AGORA2 Enterococcus faecium HF50106, a genome-scale metabolic model of Enterococcus faecium HF50106, version 2.01. It holds 29 reactions and 38 genes.

1. 6-phospho-beta-glucosidase, EC 3.2.1.86
   H2O + Salicin 6-phosphate → 2-(Hydroxymethyl)phenol + D-Glucose 6-phosphate  (cytosol)
   Genes: SS1_RS13405 or SS1_RS10600 or SS1_RS10605

2. alpha-D-Glucose 6-phosphate ketol-isomerase, EC 5.3.1.9
   D-Glucose 6-phosphate ⇌ beta-D-glucose 6-phosphate  (cytosol)
   Genes: SS1_RS05425

3. beta-D-Glucose 6-phosphate ketol-isomerase, EC 5.3.1.9
   beta-D-glucose 6-phosphate ⇌ D-Fructose 6-phosphate  (cytosol)
   Genes: SS1_RS05425

4. Phosphofructokinase, EC 2.7.1.11
   ATP + D-Fructose 6-phosphate → ADP + D-Fructose 1,6-bisphosphate + H+  (cytosol)
   Genes: 1157482.3.2066_22.peg

5. Fructose-Bisphosphate Aldolase, EC 4.1.2.13
   D-Fructose 1,6-bisphosphate ⇌ Dihydroxyacetone phosphate + Glyceraldehyde 3-phosphate  (cytosol)
   Genes: 1157482.3.1104_4.peg or 1157482.3.1864_5.peg or 1157482.3.344_5.peg

6. Triose-Phosphate Isomerase, EC 5.3.1.1
   Dihydroxyacetone phosphate ⇌ Glyceraldehyde 3-phosphate  (cytosol)
   Genes: 1157482.3.2274_45.peg

7. Glyceraldehyde-3-Phosphate Dehydrogenase, EC 1.2.1.12, 1.2.1.59
   Glyceraldehyde 3-phosphate + NAD+ + phosphate ⇌ 3-Phospho-D-glyceroyl phosphate + H+ + NADH  (cytosol)
   Genes: 1157482.3.1572_11.peg or 1157482.3.2276_11.peg

8. Phosphoglycerate Kinase, EC 2.7.2.3
   3-Phospho-D-glycerate + ATP ⇌ 3-Phospho-D-glyceroyl phosphate + ADP  (cytosol)
   Genes: 1157482.3.2275_30.peg

9. Fructose-Bisphosphatase, EC 3.1.3.11
   D-Fructose 1,6-bisphosphate + H2O → D-Fructose 6-phosphate + phosphate  (cytosol)
   Genes: 1157482.3.2305_9.peg

10. Glucose-6-Phosphate Isomerase, EC 5.3.1.9
   D-Glucose 6-phosphate ⇌ D-Fructose 6-phosphate  (cytosol)
   Genes: 1157482.3.1133_27.peg

11. phosphoglucomutase, EC 5.4.2.2
   beta D-Glucose 1-phosphate ⇌ beta-D-glucose 6-phosphate  (cytosol)
   Genes: SS1_RS05100 or SS1_RS14015 or SS1_RS11585 or SS1_RS08845

12. Phosphoglucomutase, EC 5.4.2.2, 5.4.2.5, 5.4.2.8
   D-Glucose 1-phosphate ⇌ D-Glucose 6-phosphate  (cytosol)
   Genes: SS1_RS10590

13. Salicin 6 phosphate glucohydrolase, EC 3.2.1.86
   H2O + Salicin 6-phosphate → 2-(Hydroxymethyl)phenol + beta-D-glucose 6-phosphate  (cytosol)
   Genes: SS1_RS10605 or SS1_RS10600 or SS1_RS13405

14. Arbutin 6-phosphate glucohydrolase, EC 3.2.1.86
   Arbutin 6-phosphate + H2O → D-Glucose 6-phosphate + Hydroquinone  (cytosol)
   Genes: SS1_RS13405 or SS1_RS10605 or SS1_RS10600

15. Arbutin 6-phosphate glucohydrolase, EC 3.2.1.86
   Arbutin 6-phosphate + H2O → beta-D-glucose 6-phosphate + Hydroquinone  (cytosol)
   Genes: SS1_RS10605 or SS1_RS10600 or SS1_RS13405

16. Acetyl Coenzyme A Synthetase, EC 6.2.1.1
   Acetate + ATP + CoA → Acetyl-CoA + AMP + Diphosphate  (cytosol)

17. pyruvate dehydrogenase (dihydrolipoamide) reversible, EC 2.3.1.12
   S-Acetyldihydrolipoamide + CoA ⇌ Acetyl-CoA + dihydrolipoamide  (cytosol)
   Genes: SS1_RS07795 or SS1_RS07800

18. pyruvate dehydrogenase (dihydrolipoamide dehydrogenase), EC 1.8.1.4
   dihydrolipoamide + NAD+ → H+ + lipoamide + NADH  (cytosol)
   Genes: SS1_RS07790 or SS1_RS12120

19. alcohol dehydrogenase (ethanol), EC 1.1.1.1, 1.1.1.71
   Ethanol + NAD+ ⇌ Acetaldehyde + H+ + NADH  (cytosol)
   Genes: SS1_RS04280

20. 6-phospho-beta-glucosidase, EC 3.2.1.86
   6-Phospho-beta-D-glucosyl-(1,4)-D-glucose + H2O → D-Glucose 6-phosphate + D-glucose  (cytosol)
   Genes: SS1_RS10600 or SS1_RS10605 or SS1_RS13405

21. aldose 1-epimerase (glucose), reversible, EC 5.1.3.3
   beta D-glucose ⇌ D-glucose  (cytosol)
   Genes: SS1_RS12225 or SS1_RS05095 or SS1_RS05250

22. Hexokinase (D-Glucose:ATP), EC 2.7.1.1, 2.7.1.2
   ATP + D-glucose → ADP + D-Glucose 6-phosphate + H+  (cytosol)
   Genes: SS1_RS05540

23. Enolase, EC 4.2.1.11
   D-Glycerate 2-phosphate ⇌ H2O + Phosphoenolpyruvate  (cytosol)
   Genes: 1157482.3.2273_3.peg

24. Pyruvate Kinase, EC 2.7.1.40
   ADP + H+ + Phosphoenolpyruvate → ATP + Pyruvate  (cytosol)
   Genes: 1157482.3.2067_36.peg

25. L-Lactate Dehydrogenase, EC 1.1.1.27
   L-lactate + NAD+ ⇌ H+ + NADH + Pyruvate  (cytosol)
   Genes: SS1_RS07075 or SS1_RS14490

26. fructose-1-phosphate kinase, EC 2.7.1.56
   ATP + D-Fructose 1-phosphate → ADP + D-Fructose 1,6-bisphosphate + H+  (cytosol)
   Genes: (SS1_RS05970 or SS1_RS10430) and SS1_RS10430

27. ATPD-glucose 6-phosphotransferase, EC 2.7.1.1
   ATP + beta D-glucose → ADP + beta-D-glucose 6-phosphate + H+  (cytosol)
   Genes: SS1_RS05540

28. Phosphofructokinase, EC 2.7.1.11
   ATP + D-Tagatose 6-phosphate → ADP + H+ + D-Tagatose 1,6-biphosphate  (cytosol)
   Genes: ((SS1_RS05970 or SS1_RS10430) and SS1_RS10430) or SS1_RS09940

29. Phosphoglycerate Mutase, EC 5.4.2.1, 5.4.2.11, 5.4.2.12
   D-Glycerate 2-phosphate ⇌ 3-Phospho-D-glycerate  (cytosol)
   Genes: 1157482.3.1287_33.peg or 1157482.3.2395_33.peg or 1157482.3.59_33.peg

Genes: SS1_RS13405, SS1_RS10600, SS1_RS10605, SS1_RS04280, 1157482.3.2273_3.peg, 1157482.3.1104_4.peg, 1157482.3.1864_5.peg, 1157482.3.344_5.peg, 1157482.3.2305_9.peg, SS1_RS05970, SS1_RS10430, SS1_RS05425, SS1_RS12225, SS1_RS05095, SS1_RS05250, 1157482.3.1572_11.peg, 1157482.3.2276_11.peg, SS1_RS05540, SS1_RS07075, SS1_RS14490, SS1_RS07795, SS1_RS07800, SS1_RS07790, SS1_RS12120, 1157482.3.2066_22.peg, SS1_RS09940, 1157482.3.1133_27.peg, 1157482.3.2275_30.peg, 1157482.3.1287_33.peg, 1157482.3.2395_33.peg, 1157482.3.59_33.peg, SS1_RS10590, SS1_RS05100, SS1_RS14015, SS1_RS11585, SS1_RS08845, 1157482.3.2067_36.peg, 1157482.3.2274_45.peg